filtered-Reactions.tbl (DriesClose/Validation-PaRMMoSaHN): NADH to cytochrome bd oxidase electron transfer I
Organism: an organism or community that the file does not name
15 reactions and 6 genes.

1. quinone reductase, EC 7.1.1.2, 1.6.5.3
   H+ + NADH + Menaquinone 7 => NAD + mql7  (cytosol)
   Genes: EABAIN_00225 or EABAIN_01915

2. NADH:ubiquinone oxidoreductase, EC 7.1.1.2, 1.6.5.3
   H+ + NADH + Q => NAD + QH2  (cytosol)
   Genes: EABAIN_01915 or EABAIN_04430 or EABAIN_04435

3. cytochrome oxidase bd (ubiquinol-8: 2 protons) (periplasm), EC 7.1.1.7, 1.10.3.14
   2 H+ [cytosol] + 0.5 O2 [cytosol] + Ubiquinol-8 [cytosol] => H2O [cytosol] + 2 H+ [extracellular space] + Ubiquinone-8 [cytosol]
   Genes: EABAIN_03855 and EABAIN_03860

4. NADH dehydrogenase (ubiquinone-8 & 3 protons) (periplasm), EC 7.1.1.2, 1.6.5.3
   5 H+ [cytosol] + NADH [cytosol] + Ubiquinone-8 [cytosol] <=> NAD [cytosol] + 4 H+ [extracellular space] + Ubiquinol-8 [cytosol]
   Genes: EABAIN_01915

5. dihydronicotinamide adenine dinucleotide-coenzyme Q reductase, EC 7.1.1.2, 1.6.5.3
   H+ + NADH + Ubiquinone-8 => NAD + Ubiquinol-8  (cytosol)
   Genes: EABAIN_01915

6. Complex I dehydrogenase, EC 7.1.1.2, 1.6.5.3
   H+ + NADH + Ubiquinone-6 => NAD + Ubiquinol-6  (cytosol)
   Genes: EABAIN_01915

7. ubiquinol oxidase, EC 7.1.1.7, 1.10.3.14
   4 H+ [cytosol] + O2 [cytosol] + 2 Ubiquinol-8 [cytosol] => 2 H2O [cytosol] + 4 H+ [extracellular space] + 2 Ubiquinone-8 [cytosol]
   Genes: EABAIN_03855 and EABAIN_03860

8. NADH dehydrogenase (menaquinone-7 & 4 protons), EC 7.1.1.2, 1.6.5.3
   5 H+ [cytosol] + NADH [cytosol] + Menaquinone 7 [cytosol] => NAD [cytosol] + 4 H+ [extracellular space] + mql7 [cytosol]
   Genes: EABAIN_01915

9. NADH dehydrogenase (methylmenaquinone-7 & 4 protons), EC 7.1.1.2, 1.6.5.3
   5 H+ [cytosol] + NADH [cytosol] + methylmenaquinone 7 [cytosol] <=> NAD [cytosol] + 4 H+ [extracellular space] + methymenaquinol 7 [cytosol]
   Genes: EABAIN_01915

10. NADH dehydrogenase (menaquinone-8 & 0 protons), EC 7.1.1.2, 1.6.5.3
   H+ + NADH + Menaquinone 8 => NAD + Menaquinol 8  (cytosol)
   Genes: EABAIN_01915

11. NADH dehydrogenase (menaquinone-8 & 3 protons) (periplasm), EC 7.1.1.2, 1.6.5.3
   NAD [cytosol] + 3 H+ [extracellular space] + Menaquinol 8 [cytosol] => 4 H+ [cytosol] + NADH [cytosol] + Menaquinone 8 [cytosol]
   Genes: EABAIN_01915

12. NADH dehydrogenase (menaquinone-8 & 2 protons), EC 7.1.1.2, 1.6.5.3
   3 H+ [cytosol] + NADH [cytosol] + Menaquinone 8 [cytosol] => NAD [cytosol] + 2 H+ [extracellular space] + Menaquinol 8 [cytosol]
   Genes: EABAIN_01915

13. NADH dehydrogenase (demethylmenaquinone-8 & 3 protons) (periplasm), EC 7.1.1.2, 1.6.5.3
   NAD [cytosol] + 3 H+ [extracellular space] + 2-Demethylmenaquinol 8 [cytosol] => 4 H+ [cytosol] + NADH [cytosol] + 2-Demethylmenaquinone 8 [cytosol]
   Genes: EABAIN_01915

14. quinone reductase, EC 7.1.1.2, 1.6.5.3
   H+ + NADH + 2-Demethylmenaquinone 8 => NAD + 2-Demethylmenaquinol 8  (cytosol)
   Genes: EABAIN_00225 or EABAIN_01915

15. NADH dehydrogenase (demethylmenaquinone-8 & 2.8 protons), EC 7.1.1.2, 1.6.5.3
   3.8 H+ [cytosol] + NADH [cytosol] + 2-Demethylmenaquinone 8 [cytosol] => NAD [cytosol] + 2.8 H+ [extracellular space] + 2-Demethylmenaquinol 8 [cytosol]
   Genes: EABAIN_01915

Genes: EABAIN_00225, EABAIN_01915, EABAIN_04430, EABAIN_04435, EABAIN_03855, EABAIN_03860